Biosynthesis of cofactors - Sphingobacterium multivorum
KEGG pathway smui01240
Organism: Sphingobacterium multivorum (Prokaryotes > Bacteria > Bacteroidota > Sphingobacterium)
Genes are placed on KEGG's reference pathway by orthology. The organism may not use every step.
Class: Pathway map

Heme biosynthesis, plants and bacteria, glutamate => heme (module M00121, complete in this genome)
1. L-Glutamate => L-Glutamyl-tRNA(Glu). tRNA(Glu) + L-Glutamate + ATP <=> L-Glutamyl-tRNA(Glu) + Diphosphate + AMP (R05578, EC 6.1.1.17). Catalysed by glutamyl-tRNA synthetase: I6J00_14840.
2. L-Glutamyl-tRNA(Glu) => (S)-4-Amino-5-oxopentanoate. L-Glutamyl-tRNA(Glu) + NADPH + H+ <=> (S)-4-Amino-5-oxopentanoate + tRNA(Glu) + NADP+ (R04109, EC 1.2.1.70). Catalysed by glutamyl-tRNA reductase: hemA (I6J00_19885).
3. (S)-4-Amino-5-oxopentanoate => 5-Aminolevulinate. 5-Aminolevulinate <=> (S)-4-Amino-5-oxopentanoate (R02272, EC 5.4.3.8). Catalysed by glutamate-1-semialdehyde 2,1-aminomutase: I6J00_00075, hemL (I6J00_19865).
4. 5-Aminolevulinate => Porphobilinogen. 2 5-Aminolevulinate <=> Porphobilinogen + 2 H2O (R00036, EC 4.2.1.24). Catalysed by porphobilinogen synthase: hemB (I6J00_19875).
5. Porphobilinogen => Hydroxymethylbilane. 4 Porphobilinogen + H2O <=> Hydroxymethylbilane + 4 Ammonia (R00084, EC 2.5.1.61). Catalysed by hydroxymethylbilane synthase: hemC (I6J00_19880).
6. Hydroxymethylbilane => Uroporphyrinogen III. Hydroxymethylbilane <=> Uroporphyrinogen III + H2O (R03165, EC 4.2.1.75). Catalysed by uroporphyrinogen-III synthase: I6J00_14755.
7. Uroporphyrinogen III => Coproporphyrinogen III. Uroporphyrinogen III <=> Coproporphyrinogen III + 4 CO2 (R03197, EC 4.1.1.37). Catalysed by uroporphyrinogen decarboxylase: I6J00_13140.
8. Coproporphyrinogen III => Protoporphyrinogen IX. Coproporphyrinogen III + Oxygen <=> Protoporphyrinogen IX + 2 CO2 + 2 H2O (R03220, EC 1.3.3.3). Catalysed by coproporphyrinogen III oxidase: hemF (I6J00_02590). Alternatively: Coproporphyrinogen III + 2 S-Adenosyl-L-methionine <=> Protoporphyrinogen IX + 2 CO2 + 2 L-Methionine + 2 5'-Deoxyadenosine (R06895, EC 1.3.98.3). Catalysed by oxygen-independent coproporphyrinogen III oxidase: hemN (I6J00_24605).
9. Protoporphyrinogen IX => Protoporphyrin. Protoporphyrinogen IX + 3 Acceptor <=> Protoporphyrin + 3 Reduced acceptor (R12605, EC 1.3.99.-). Catalysed by protoporphyrinogen IX oxidase: I6J00_13135.
10. Protoporphyrin => Heme. Protoporphyrin + Fe2+ <=> Heme + 2 H+ (R00310, EC 4.98.1.1). Catalysed by protoporphyrin/coproporphyrin ferrochelatase: hemH (I6J00_15265).

Riboflavin biosynthesis, plants and bacteria, GTP => riboflavin/FMN/FAD (module M00125, complete in this genome)
1. GTP => 2,5-Diamino-6-(5-phospho-D-ribosylamino)pyrimidin-4(3H)-one. GTP + 4 H2O <=> Formate + 2,5-Diamino-6-(5-phospho-D-ribosylamino)pyrimidin-4(3H)-one + 2 Orthophosphate (R00425, EC 3.5.4.25). Catalysed by 3,4-dihydroxy 2-butanone 4-phosphate synthase / GTP cyclohydrolase II: I6J00_13115.
2. 2,5-Diamino-6-(5-phospho-D-ribosylamino)pyrimidin-4(3H)-one => 5-Amino-6-(5'-phosphoribosylamino)uracil. 2,5-Diamino-6-(5-phospho-D-ribosylamino)pyrimidin-4(3H)-one + H2O <=> 5-Amino-6-(5'-phosphoribosylamino)uracil + Ammonia (R03459, EC 3.5.4.26). Catalysed by diaminohydroxyphosphoribosylaminopyrimidine deaminase / 5-amino-6-(5-phosphoribosylamino)uracil reductase: ribD (I6J00_07790).
3. 5-Amino-6-(5'-phosphoribosylamino)uracil => 5-Amino-6-(5'-phospho-D-ribitylamino)uracil. 5-Amino-6-(5'-phospho-D-ribitylamino)uracil + NADP+ <=> 5-Amino-6-(5'-phosphoribosylamino)uracil + NADPH + H+ (R03458, EC 1.1.1.193). Catalysed by diaminohydroxyphosphoribosylaminopyrimidine deaminase / 5-amino-6-(5-phosphoribosylamino)uracil reductase: ribD.
4. 5-Amino-6-(5'-phospho-D-ribitylamino)uracil => 5-Amino-6-(1-D-ribitylamino)uracil. 5-Amino-6-(5'-phospho-D-ribitylamino)uracil + H2O <=> 5-Amino-6-(1-D-ribitylamino)uracil + Orthophosphate (R07280, EC 3.1.3.104). Catalysed by FMN hydrolase / 5-amino-6-(5-phospho-D-ribitylamino)uracil phosphatase: I6J00_00230.
5. New starting compound: D-Ribulose 5-phosphate => L-3,4-Dihydroxybutan-2-one 4-phosphate. D-Ribulose 5-phosphate <=> L-3,4-Dihydroxybutan-2-one 4-phosphate + Formate (R07281, EC 4.1.99.12). Catalysed by 3,4-dihydroxy 2-butanone 4-phosphate synthase: ribB (I6J00_03205); 3,4-dihydroxy 2-butanone 4-phosphate synthase / GTP cyclohydrolase II: I6J00_13115.
6. 5-Amino-6-(1-D-ribitylamino)uracil + L-3,4-Dihydroxybutan-2-one 4-phosphate => 6,7-Dimethyl-8-(D-ribityl)lumazine. 5-Amino-6-(1-D-ribitylamino)uracil + L-3,4-Dihydroxybutan-2-one 4-phosphate <=> 6,7-Dimethyl-8-(D-ribityl)lumazine + 2 H2O + Orthophosphate (R04457, EC 2.5.1.78). Catalysed by 6,7-dimethyl-8-ribityllumazine synthase: I6J00_18565.
7. 6,7-Dimethyl-8-(D-ribityl)lumazine => Riboflavin. 2 6,7-Dimethyl-8-(D-ribityl)lumazine <=> Riboflavin + 5-Amino-6-(1-D-ribitylamino)uracil (R00066, EC 2.5.1.9). Catalysed by riboflavin synthase: I6J00_00605.
8. Riboflavin => FMN. ATP + Riboflavin <=> ADP + FMN (R00549, EC 2.7.1.26). Catalysed by riboflavin kinase / FMN adenylyltransferase: I6J00_07525.
9. FMN => FAD. ATP + FMN <=> Diphosphate + FAD (R00161, EC 2.7.7.2). Catalysed by riboflavin kinase / FMN adenylyltransferase: I6J00_07525.

Tetrahydrofolate biosynthesis, GTP => THF (module M00126, complete in this genome)
1. GTP => Formamidopyrimidine nucleoside triphosphate. GTP + H2O <=> Formamidopyrimidine nucleoside triphosphate (R00428, EC 3.5.4.16). Catalysed by GTP cyclohydrolase IA: folE (I6J00_10555), folE (I6J00_16780).
2. Formamidopyrimidine nucleoside triphosphate => 2,5-Diaminopyrimidine nucleoside triphosphate. Formamidopyrimidine nucleoside triphosphate + H2O <=> 2,5-Diaminopyrimidine nucleoside triphosphate + Formate (R05046, EC 3.5.4.16). Catalysed by GTP cyclohydrolase IA: folE.
3. 2,5-Diaminopyrimidine nucleoside triphosphate <=> 2,5-Diamino-6-(5'-triphosphoryl-3',4'-trihydroxy-2'-oxopentyl)-amino-4-oxopyrimidine (R05048, EC 3.5.4.16). Catalysed by GTP cyclohydrolase IA: folE.
4. 2,5-Diamino-6-(5'-triphosphoryl-3',4'-trihydroxy-2'-oxopentyl)-amino-4-oxopyrimidine => 7,8-Dihydroneopterin 3'-triphosphate. 7,8-Dihydroneopterin 3'-triphosphate + H2O <=> 2,5-Diamino-6-(5'-triphosphoryl-3',4'-trihydroxy-2'-oxopentyl)-amino-4-oxopyrimidine (R04639, EC 3.5.4.16). Catalysed by GTP cyclohydrolase IA: folE.
5. 7,8-Dihydroneopterin 3'-triphosphate => Dihydroneopterin phosphate. Reaction R04638. No gene is listed for this step.
6. Dihydroneopterin phosphate => 7,8-Dihydroneopterin. Reaction R04621. No gene is listed for this step.
- Alternative to steps 5-6: 7,8-Dihydroneopterin 3'-triphosphate => 7,8-Dihydroneopterin. 7,8-Dihydroneopterin 3'-triphosphate + 3 H2O <=> 7,8-Dihydroneopterin + 3 Orthophosphate (R04620, EC 3.1.3.1). Catalysed by alkaline phosphatase: I6J00_04365, I6J00_20380.
7. 7,8-Dihydroneopterin => 6-(Hydroxymethyl)-7,8-dihydropterin. 7,8-Dihydroneopterin <=> Glycolaldehyde + 6-(Hydroxymethyl)-7,8-dihydropterin (R03504, EC 4.1.2.25). Catalysed by 7,8-dihydroneopterin aldolase/epimerase/oxygenase: I6J00_12565.
8. 6-(Hydroxymethyl)-7,8-dihydropterin => 6-Hydroxymethyl-7,8-dihydropterin diphosphate. ATP + 6-(Hydroxymethyl)-7,8-dihydropterin <=> AMP + 6-Hydroxymethyl-7,8-dihydropterin diphosphate (R03503, EC 2.7.6.3). Catalysed by 2-amino-4-hydroxy-6-hydroxymethyldihydropteridine diphosphokinase: folK (I6J00_25145).
9. From the product of step 7: 6-(Hydroxymethyl)-7,8-dihydropterin => Dihydropteroate. 6-(Hydroxymethyl)-7,8-dihydropterin + 4-Aminobenzoate <=> Dihydropteroate + H2O (R03066, EC 2.5.1.15). Catalysed by dihydropteroate synthase: folP (I6J00_18525).
10. From the product of step 8: 6-Hydroxymethyl-7,8-dihydropterin diphosphate => Dihydropteroate. 6-Hydroxymethyl-7,8-dihydropterin diphosphate + 4-Aminobenzoate <=> Diphosphate + Dihydropteroate (R03067, EC 2.5.1.15). Catalysed by dihydropteroate synthase: folP.
11. Dihydropteroate => Dihydrofolate. ATP + Dihydropteroate + L-Glutamate <=> ADP + Orthophosphate + Dihydrofolate (R02237, EC 6.3.2.12, 6.3.2.17). Catalysed by dihydrofolate synthase / folylpolyglutamate synthase: I6J00_13505.
12. Dihydrofolate <=> Tetrahydrofolate. Tetrahydrofolate + NAD+ <=> Dihydrofolate + NADH + H+ (R00936, EC 1.5.1.3). Catalysed by dihydrofolate reductase: I6J00_06315, I6J00_22395. Alternatively: Tetrahydrofolate + NADP+ <=> Dihydrofolate + NADPH + H+ (R00939, EC 1.5.1.3). Catalysed by dihydrofolate reductase: I6J00_06315, I6J00_22395.

NAD biosynthesis, aspartate => quinolinate => NAD (module M00115, complete in this genome)
1. L-Aspartate => Iminoaspartate. L-Aspartate + Oxygen <=> Iminoaspartate + Hydrogen peroxide (R00481, EC 1.4.3.16). Catalysed by L-aspartate oxidase: nadB (I6J00_16890).
2. Iminoaspartate => Quinolinate. Quinolinate + 2 H2O + Orthophosphate <=> Iminoaspartate + Glycerone phosphate (R04292, EC 2.5.1.72). Catalysed by quinolinate synthase: nadA (I6J00_16895).
3. Quinolinate => Nicotinate D-ribonucleotide. Nicotinate D-ribonucleotide + Diphosphate + CO2 <=> Quinolinate + 5-Phospho-alpha-D-ribose 1-diphosphate (R03348, EC 2.4.2.19). Catalysed by nicotinate-nucleotide pyrophosphorylase (carboxylating): nadC (I6J00_11225).
4. Nicotinate D-ribonucleotide => Deamino-NAD+. ATP + Nicotinate D-ribonucleotide <=> Diphosphate + Deamino-NAD+ (R03005, EC 2.7.7.18). Catalysed by nicotinate-nucleotide adenylyltransferase: I6J00_16985.
5. Deamino-NAD+ => NAD+. ATP + Deamino-NAD+ + Ammonia <=> AMP + Diphosphate + NAD+ (R00189, EC 6.3.1.5). Catalysed by NAD+ synthase: nadE (I6J00_00135). Alternatively: ATP + Deamino-NAD+ + L-Glutamine + H2O <=> AMP + Diphosphate + NAD+ + L-Glutamate (R00257, EC 6.3.5.1). Catalysed by NAD+ synthase (glutamine-hydrolysing): I6J00_14120.

Menaquinone biosynthesis, futalosine pathway (module M00930, complete in this genome)
1. Chorismate => 3-[(1-Carboxyvinyl)oxy]benzoate. Chorismate <=> 3-[(1-Carboxyvinyl)oxy]benzoate + H2O (R10666, EC 4.2.1.151). Catalysed by chorismate dehydratase: I6J00_08165.
2. 3-[(1-Carboxyvinyl)oxy]benzoate => 6-Amino-6-deoxyfutalosine. S-Adenosyl-L-methionine + 3-[(1-Carboxyvinyl)oxy]benzoate + H2O <=> 6-Amino-6-deoxyfutalosine + L-Methionine + HCO3- (R10667, EC 2.5.1.120). Catalysed by aminodeoxyfutalosine synthase: mqnE (I6J00_08175).
3. 6-Amino-6-deoxyfutalosine => Futalosine. 6-Amino-6-deoxyfutalosine + H2O <=> Futalosine + Ammonia (R10695, EC 3.5.4.40). Catalysed by aminodeoxyfutalosine deaminase: I6J00_19155.
4. Futalosine => Dehypoxanthine futalosine. Futalosine + H2O <=> Dehypoxanthine futalosine + Hypoxanthine (R08587, EC 3.2.2.26). Catalysed by futalosine hydrolase: mqnB (I6J00_16790).
5. Dehypoxanthine futalosine => Cyclic dehypoxanthine futalosine. Dehypoxanthine futalosine + S-Adenosyl-L-methionine <=> Cyclic dehypoxanthine futalosine + 5'-Deoxyadenosine + L-Methionine (R08588, EC 1.21.98.1). Catalysed by cyclic dehypoxanthinyl futalosine synthase: mqnC (I6J00_12170).
6. Cyclic dehypoxanthine futalosine => 1,4-Dihydroxy-6-naphthoate. Cyclic dehypoxanthine futalosine <=> 1,4-Dihydroxy-6-naphthoate + Glycerone (R08589, EC 4.1.99.29). Catalysed by 5,8-dihydroxy-2-naphthoate synthase: I6J00_17025.

Pyrimidine ribonucleotide biosynthesis, UMP => UDP/UTP,CDP/CTP (module M00052, complete in this genome)
1. UMP <=> UDP. ATP + UMP <=> ADP + UDP (R00158, EC 2.7.4.22). Catalysed by uridylate kinase: I6J00_21165.
2. UDP <=> UTP. ATP + UDP <=> ADP + UTP (R00156, EC 2.7.4.6). Catalysed by nucleoside-diphosphate kinase: I6J00_15275.
3. UTP => CTP. ATP + UTP + Ammonia <=> ADP + Orthophosphate + CTP (R00571, EC 6.3.4.2). Catalysed by CTP synthase: I6J00_12890. Alternatively: ATP + UTP + L-Glutamine + H2O <=> ADP + Orthophosphate + CTP + L-Glutamate (R00573, EC 6.3.4.2). Catalysed by CTP synthase: I6J00_12890.
4. CTP <=> CDP. ATP + CDP <=> ADP + CTP (R00570, EC 2.7.4.6). Catalysed by nucleoside-diphosphate kinase: I6J00_15275.

Coenzyme A biosynthesis, pantothenate => CoA (module M00120, complete in this genome)
1. Pantothenate => D-4'-Phosphopantothenate. ATP + Pantothenate <=> ADP + D-4'-Phosphopantothenate (R03018, EC 2.7.1.33). Catalysed by type I pantothenate kinase: I6J00_04485.
2. D-4'-Phosphopantothenate => (R)-4'-Phosphopantothenoyl-L-cysteine. CTP + D-4'-Phosphopantothenate + L-Cysteine <=> CMP + Diphosphate + (R)-4'-Phosphopantothenoyl-L-cysteine (R04231, EC 6.3.2.5). Catalysed by phosphopantothenoylcysteine decarboxylase / phosphopantothenate---cysteine ligase: coaBC (I6J00_16015).
3. (R)-4'-Phosphopantothenoyl-L-cysteine => Pantetheine 4'-phosphate. (R)-4'-Phosphopantothenoyl-L-cysteine <=> Pantetheine 4'-phosphate + CO2 (R03269, EC 4.1.1.36). Catalysed by phosphopantothenoylcysteine decarboxylase / phosphopantothenate---cysteine ligase: coaBC.
4. Pantetheine 4'-phosphate => Dephospho-CoA. ATP + Pantetheine 4'-phosphate <=> Diphosphate + Dephospho-CoA (R03035, EC 2.7.7.3). Catalysed by pantetheine-phosphate adenylyltransferase: coaD (I6J00_03380).
5. Dephospho-CoA => CoA. ATP + Dephospho-CoA <=> ADP + CoA (R00130, EC 2.7.1.24). Catalysed by dephospho-CoA kinase: I6J00_07345.

Biotin biosynthesis, pimeloyl-ACP/CoA => biotin (module M00123, complete in this genome)
1. Pimeloyl-[acyl-carrier protein] => 8-Amino-7-oxononanoate. Pimeloyl-[acyl-carrier protein] + L-Alanine <=> 8-Amino-7-oxononanoate + Acyl-carrier protein + CO2 (R10124, EC 2.3.1.47). Catalysed by 8-amino-7-oxononanoate synthase: I6J00_12455, I6J00_13410, I6J00_16140.
2. New starting compound: Pimeloyl-CoA => 8-Amino-7-oxononanoate. Pimeloyl-CoA + L-Alanine <=> 8-Amino-7-oxononanoate + CoA + CO2 (R03210, EC 2.3.1.47). Catalysed by 8-amino-7-oxononanoate synthase: I6J00_12455, I6J00_13410, I6J00_16140.
3. 8-Amino-7-oxononanoate => 7,8-Diaminononanoate. S-Adenosyl-L-methionine + 8-Amino-7-oxononanoate <=> S-Adenosyl-4-methylthio-2-oxobutanoate + 7,8-Diaminononanoate (R03231, EC 2.6.1.62). Catalysed by adenosylmethionine---8-amino-7-oxononanoate aminotransferase: bioA (I6J00_12450).
4. 7,8-Diaminononanoate => Dethiobiotin. ATP + 7,8-Diaminononanoate + CO2 <=> ADP + Orthophosphate + Dethiobiotin (R03182, EC 6.3.3.3). Catalysed by dethiobiotin synthetase: bioD (I6J00_12470).
5. Dethiobiotin => Biotin. Dethiobiotin + Sulfur donor + 2 S-Adenosyl-L-methionine + 2 e- + 2 H+ <=> Biotin + 2 L-Methionine + 2 5'-Deoxyadenosine (R01078, EC 2.8.1.6). Catalysed by biotin synthase: bioB (I6J00_12445).

Adenine ribonucleotide biosynthesis, IMP => ADP,ATP (module M00049, complete in this genome)
1. IMP => N6-(1,2-Dicarboxyethyl)-AMP. GTP + IMP + L-Aspartate <=> GDP + Orthophosphate + N6-(1,2-Dicarboxyethyl)-AMP (R01135, EC 6.3.4.4). Catalysed by adenylosuccinate synthase: I6J00_03555, I6J00_22625.
2. N6-(1,2-Dicarboxyethyl)-AMP => AMP. N6-(1,2-Dicarboxyethyl)-AMP <=> Fumarate + AMP (R01083, EC 4.3.2.2). Catalysed by adenylosuccinate lyase: purB (I6J00_12920).
3. AMP => ADP. ATP + AMP <=> 2 ADP (R00127, EC 2.7.4.3). Catalysed by adenylate kinase: I6J00_08070.
4. ADP => ATP. ATP + NDP <=> ADP + Nucleoside triphosphate (R00331, EC 2.7.4.6). Catalysed by nucleoside-diphosphate kinase: I6J00_15275.

Lipoic acid biosynthesis, plants and bacteria, octanoyl-ACP => dihydrolipoyl-E2/H (module M00881, complete in this genome)
1. Octanoyl-[acp] => [Lipoyl-carrier protein E2]-N6-octanoyl-L-lysine. Octanoyl-[acp] + Lipoyl-carrier protein E2 <=> [Lipoyl-carrier protein E2]-N6-octanoyl-L-lysine + Acyl-carrier protein (R12427, EC 2.3.1.181). Catalysed by lipoyl(octanoyl) transferase: lipB (I6J00_15055).
2. [Lipoyl-carrier protein E2]-N6-octanoyl-L-lysine => Enzyme N6-(dihydrolipoyl)lysine. [Lipoyl-carrier protein E2]-N6-octanoyl-L-lysine + [Fe-S] cluster scaffold protein carrying a [4Fe-4S]2+ cluster + 2 S-Adenosyl-L-methionine + 2 Reduced [2Fe-2S] ferredoxin + 8 H+ <=> Enzyme N6-(dihydrolipoyl)lysine + [Fe-S] cluster scaffold protein + 2 Hydrogen sulfide + 4 Fe2+ + 2 L-Methionine + 2 5'-Deoxyadenosine + 2 Oxidized [2Fe-2S] ferredoxin (R12423, EC 2.8.1.8). Catalysed by lipoyl synthase: lipA (I6J00_20025).
3. From the substrate of step 1: Octanoyl-[acp] => [Glycine cleavage system H]-N6-octanoyl-L-lysine. Octanoyl-[acp] + Glycine cleavage system H <=> [Glycine cleavage system H]-N6-octanoyl-L-lysine + Acyl-carrier protein (R12428, EC 2.3.1.181). Catalysed by lipoyl(octanoyl) transferase: lipB.
4. [Glycine cleavage system H]-N6-octanoyl-L-lysine => Dihydrolipoylprotein. [Glycine cleavage system H]-N6-octanoyl-L-lysine + [Fe-S] cluster scaffold protein carrying a [4Fe-4S]2+ cluster + 2 S-Adenosyl-L-methionine + 2 Reduced [2Fe-2S] ferredoxin + 8 H+ <=> Dihydrolipoylprotein + [Fe-S] cluster scaffold protein + 2 Hydrogen sulfide + 4 Fe2+ + 2 L-Methionine + 2 5'-Deoxyadenosine + 2 Oxidized [2Fe-2S] ferredoxin (R12424, EC 2.8.1.8). Catalysed by lipoyl synthase: lipA.

Pimeloyl-ACP biosynthesis, BioC-BioH pathway, malonyl-ACP => pimeloyl-ACP (module M00572, partly present)
1. Malonyl-[acyl-carrier protein] => Malonyl-[acp] methyl ester. S-Adenosyl-L-methionine + Malonyl-[acyl-carrier protein] <=> S-Adenosyl-L-homocysteine + Malonyl-[acp] methyl ester (R09543, EC 2.1.1.197). Catalysed by malonyl-CoA O-methyltransferase: bioC (I6J00_12465).
2. Malonyl-[acp] methyl ester => 3-Ketoglutaryl-[acp] methyl ester. Malonyl-[acp] methyl ester + Malonyl-[acyl-carrier protein] <=> 3-Ketoglutaryl-[acp] methyl ester + CO2 + Acyl-carrier protein (R10115, EC 2.3.1.179, 2.3.1.41). Catalysed by 3-oxoacyl-[acyl-carrier-protein] synthase I: I6J00_00960; 3-oxoacyl-[acyl-carrier-protein] synthase II: fabF (I6J00_19355), fabF (I6J00_25960).
3. 3-Ketoglutaryl-[acp] methyl ester => 3-Hydroxyglutaryl-[acp] methyl ester. 3-Ketoglutaryl-[acp] methyl ester + NADPH + H+ <=> 3-Hydroxyglutaryl-[acp] methyl ester + NADP+ (R10116, EC 1.1.1.100). Catalysed by 3-oxoacyl-[acyl-carrier protein] reductase: fabG (I6J00_00310), I6J00_12530.
4. 3-Hydroxyglutaryl-[acp] methyl ester => Enoylglutaryl-[acp] methyl ester. 3-Hydroxyglutaryl-[acp] methyl ester <=> Enoylglutaryl-[acp] methyl ester + H2O (R10117, EC 4.2.1.59). Catalysed by 3-hydroxyacyl-[acyl-carrier-protein] dehydratase: I6J00_00955.
5. Enoylglutaryl-[acp] methyl ester => Glutaryl-[acp] methyl ester. Reaction R10118. No gene is listed for this step.
6. Glutaryl-[acp] methyl ester => 3-Ketopimeloyl-[acp] methyl ester. Glutaryl-[acp] methyl ester + Malonyl-[acyl-carrier protein] <=> 3-Ketopimeloyl-[acp] methyl ester + CO2 + Acyl-carrier protein (R10119, EC 2.3.1.179, 2.3.1.41). Catalysed by 3-oxoacyl-[acyl-carrier-protein] synthase I: I6J00_00960; 3-oxoacyl-[acyl-carrier-protein] synthase II: fabF.
7. 3-Ketopimeloyl-[acp] methyl ester => 3-Hydroxypimeloyl-[acp] methyl ester. 3-Ketopimeloyl-[acp] methyl ester + NADPH + H+ <=> 3-Hydroxypimeloyl-[acp] methyl ester + NADP+ (R10120, EC 1.1.1.100). Catalysed by 3-oxoacyl-[acyl-carrier protein] reductase: fabG, I6J00_12530.
8. 3-Hydroxypimeloyl-[acp] methyl ester => Enoylpimeloyl-[acp] methyl ester. 3-Hydroxypimeloyl-[acp] methyl ester <=> Enoylpimeloyl-[acp] methyl ester + H2O (R10121, EC 4.2.1.59). Catalysed by 3-hydroxyacyl-[acyl-carrier-protein] dehydratase: I6J00_00955.
9. Enoylpimeloyl-[acp] methyl ester => Pimeloyl-[acyl-carrier protein] methyl ester. Reaction R10122. No gene is listed for this step.
10. Pimeloyl-[acyl-carrier protein] methyl ester => Pimeloyl-[acyl-carrier protein]. Reaction R09725. No gene is listed for this step.

Siroheme biosynthesis, glutamyl-tRNA => siroheme (module M00846, partly present)
1. L-Glutamyl-tRNA(Glu) => (S)-4-Amino-5-oxopentanoate. Reaction R04109 (hemA), as in step 2 of module M00121.
2. (S)-4-Amino-5-oxopentanoate => 5-Aminolevulinate. Reaction R02272 (I6J00_00075, hemL), as in step 3 of module M00121.
3. 5-Aminolevulinate => Porphobilinogen. Reaction R00036 (hemB), as in step 4 of module M00121.
4. Porphobilinogen => Hydroxymethylbilane. Reaction R00084 (hemC), as in step 5 of module M00121.
5. Hydroxymethylbilane => Uroporphyrinogen III. Reaction R03165 (I6J00_14755), as in step 6 of module M00121.
6. Uroporphyrinogen III => Precorrin 2. 2 S-Adenosyl-L-methionine + Uroporphyrinogen III <=> 2 S-Adenosyl-L-homocysteine + Precorrin 2 (R03194, EC 2.1.1.107). Catalysed by uroporphyrin-III C-methyltransferase: cobA (I6J00_03500), cobA (I6J00_23700).
7. Precorrin 2 => Sirohydrochlorin. Precorrin 2 + NAD+ <=> Sirohydrochlorin + NADH + H+ (R03947, EC 1.3.1.76). Catalysed by precorrin-2 dehydrogenase: I6J00_03495.
8. Sirohydrochlorin => Siroheme. Reaction R02864. No gene is listed for this step.

Thiamine biosynthesis, prokaryotes, AIR (+ DXP/tyrosine) => TMP/TPP (module M00127, partly present)
1. Sulfur-carrier protein => Adenylyl-[sulfur-carrier protein]. Reaction R07459. No gene is listed for this step.
2. Adenylyl-[sulfur-carrier protein] => Thiocarboxy-[sulfur-carrier protein]. Reaction R07461. No gene is listed for this step.
3. New starting compound: L-Tyrosine => Iminoglycine. L-Tyrosine + S-Adenosyl-L-methionine + Reduced acceptor <=> Iminoglycine + 4-Cresol + 5'-Deoxyadenosine + L-Methionine + Acceptor (R10246, EC 4.1.99.19). Catalysed by 2-iminoacetate synthase: thiH (I6J00_06560).
4. 1-Deoxy-D-xylulose 5-phosphate + Iminoglycine + Thiocarboxy-[sulfur-carrier protein] => 2-[(2R,5Z)-2-Carboxy-4-methylthiazol-5(2H)-ylidene]ethyl phosphate. 1-Deoxy-D-xylulose 5-phosphate + Iminoglycine + Thiocarboxy-[sulfur-carrier protein] <=> 2-[(2R,5Z)-2-Carboxy-4-methylthiazol-5(2H)-ylidene]ethyl phosphate + Sulfur-carrier protein + 2 H2O (R10247, EC 2.8.1.10). Catalysed by thiazole synthase: I6J00_06555.
5. 2-[(2R,5Z)-2-Carboxy-4-methylthiazol-5(2H)-ylidene]ethyl phosphate => 2-(2-Carboxy-4-methylthiazol-5-yl)ethyl phosphate. Reaction R09977. No gene is listed for this step.
6. New starting compound: Aminoimidazole ribotide => 4-Amino-2-methyl-5-(phosphooxymethyl)pyrimidine. Aminoimidazole ribotide + S-Adenosyl-L-methionine <=> 4-Amino-2-methyl-5-(phosphooxymethyl)pyrimidine + 5'-Deoxyadenosine + L-Methionine + Formate + CO (R03472, EC 4.1.99.17). Catalysed by phosphomethylpyrimidine synthase: thiC (I6J00_06540).
7. 4-Amino-2-methyl-5-(phosphooxymethyl)pyrimidine => 4-Amino-5-hydroxymethyl-2-methylpyrimidine diphosphate. ATP + 4-Amino-2-methyl-5-(phosphooxymethyl)pyrimidine <=> ADP + 4-Amino-5-hydroxymethyl-2-methylpyrimidine diphosphate (R04509, EC 2.7.4.7). Catalysed by hydroxymethylpyrimidine/phosphomethylpyrimidine kinase: thiD (I6J00_08630).
8. 4-Amino-5-hydroxymethyl-2-methylpyrimidine diphosphate + 2-(2-Carboxy-4-methylthiazol-5-yl)ethyl phosphate => Thiamin monophosphate. 4-Amino-5-hydroxymethyl-2-methylpyrimidine diphosphate + 2-(2-Carboxy-4-methylthiazol-5-yl)ethyl phosphate <=> Thiamin monophosphate + Diphosphate + CO2 (R10712, EC 2.5.1.3). Catalysed by thiamine-phosphate pyrophosphorylase: I6J00_06545, thiE (I6J00_06550), thiE (I6J00_08625).
9. Thiamin monophosphate => Thiamin diphosphate. ATP + Thiamin monophosphate <=> ADP + Thiamin diphosphate (R00617, EC 2.7.4.16). Catalysed by thiamine-monophosphate kinase: thiL (I6J00_16900).

De novo pyrimidine biosynthesis, glutamine (+ PRPP) => UMP (module M00051, partly present)
1. L-Glutamine => Carbamoyl phosphate. 2 ATP + L-Glutamine + HCO3- + H2O <=> 2 ADP + Orthophosphate + L-Glutamate + Carbamoyl phosphate (R00575, EC 6.3.5.5). Catalysed by carbamoyl-phosphate synthase large subunit: carB (I6J00_20015); carbamoyl-phosphate synthase small subunit: carA (I6J00_08050).
2. Carbamoyl phosphate => N-Carbamoyl-L-aspartate. Carbamoyl phosphate + L-Aspartate <=> Orthophosphate + N-Carbamoyl-L-aspartate (R01397, EC 2.1.3.2). Catalysed by aspartate carbamoyltransferase catalytic subunit: I6J00_13540.
3. N-Carbamoyl-L-aspartate => (S)-Dihydroorotate. (S)-Dihydroorotate + H2O <=> N-Carbamoyl-L-aspartate (R01993, EC 3.5.2.3). Catalysed by dihydroorotase: I6J00_07765, I6J00_24425.
4. (S)-Dihydroorotate => Orotate. (S)-Dihydroorotate + Quinone <=> Orotate + Hydroquinone (R01868, EC 1.3.5.2). Catalysed by dihydroorotate dehydrogenase: I6J00_04640.
5. Orotate + 5-Phospho-alpha-D-ribose 1-diphosphate => Orotidine 5'-phosphate. Orotidine 5'-phosphate + Diphosphate <=> Orotate + 5-Phospho-alpha-D-ribose 1-diphosphate (R01870, EC 2.4.2.10). Catalysed by orotate phosphoribosyltransferase: I6J00_07875.
6. Orotidine 5'-phosphate => UMP. Orotidine 5'-phosphate <=> UMP + CO2 (R00965, EC 4.1.1.23). Catalysed by orotidine-5'-phosphate decarboxylase: pyrF (I6J00_05545).

Ascorbate biosynthesis, animals, glucose-1P => ascorbate (module M00129, partly present)
1. D-Glucose 1-phosphate => UDP-glucose. UTP + D-Glucose 1-phosphate <=> Diphosphate + UDP-glucose (R00289, EC 2.7.7.9). Catalysed by UTP--glucose-1-phosphate uridylyltransferase: I6J00_16570.
2. UDP-glucose => UDP-glucuronate. UDP-glucose + H2O + 2 NAD+ <=> UDP-glucuronate + 2 NADH + 2 H+ (R00286, EC 1.1.1.22). Catalysed by UDPglucose 6-dehydrogenase: I6J00_15195, I6J00_17790, I6J00_18215.
3. UDP-glucuronate => beta-D-Glucuronoside. Reaction R01383. No gene is listed for this step.
4. beta-D-Glucuronoside => D-Glucuronate. H2O + beta-D-Glucuronoside <=> D-Glucuronate + Alcohol (R01478, EC 3.2.1.31). Catalysed by beta-glucuronidase: I6J00_23040.
5. D-Glucuronate => L-Gulonate. Reaction R01481. No gene is listed for this step.
6. L-Gulonate => L-Gulono-1,4-lactone. L-Gulono-1,4-lactone + H2O <=> L-Gulonate (R02933, EC 3.1.1.17). Catalysed by gluconolactonase: I6J00_00070, I6J00_05765.
7. L-Gulono-1,4-lactone => Ascorbate. Reaction R03184 then R00647 or R10053. No gene is listed for this step.

Pantothenate biosynthesis, valine/L-aspartate => pantothenate (module M00119, partly present)
1. L-Valine <=> 3-Methyl-2-oxobutanoic acid. L-Valine + 2-Oxoglutarate <=> 3-Methyl-2-oxobutanoic acid + L-Glutamate (R01214, EC 2.6.1.42). Catalysed by branched-chain amino acid aminotransferase: I6J00_00275, I6J00_13855, I6J00_14210.
2. 3-Methyl-2-oxobutanoic acid => 2-Dehydropantoate. 5,10-Methylenetetrahydrofolate + 3-Methyl-2-oxobutanoic acid + H2O <=> Tetrahydrofolate + 2-Dehydropantoate (R01226, EC 2.1.2.11). Catalysed by 3-methyl-2-oxobutanoate hydroxymethyltransferase: panB (I6J00_05560).
3. 2-Dehydropantoate => (R)-Pantoate. Reaction R02472. No gene is listed for this step.
4. New starting compound: L-Aspartate => beta-Alanine. L-Aspartate <=> beta-Alanine + CO2 (R00489, EC 4.1.1.11). Catalysed by aspartate 1-decarboxylase: I6J00_14090.
5. (R)-Pantoate + beta-Alanine => Pantothenate. ATP + (R)-Pantoate + beta-Alanine <=> AMP + Diphosphate + Pantothenate (R02473, EC 6.3.2.1). Catalysed by pantoate--beta-alanine ligase: I6J00_14085.

C1-unit interconversion, prokaryotes (module M00140, partly present)
1. Tetrahydrofolate => 5,10-Methylenetetrahydrofolate. 5,10-Methylenetetrahydrofolate + Glycine + H2O <=> Tetrahydrofolate + L-Serine (R00945, EC 2.1.2.1). Catalysed by glycine hydroxymethyltransferase: I6J00_21115.
2. 5,10-Methylenetetrahydrofolate <=> 5,10-Methenyltetrahydrofolate. 5,10-Methylenetetrahydrofolate + NADP+ <=> 5,10-Methenyltetrahydrofolate + NADPH (R01220, EC 1.5.1.5). Catalysed by methylenetetrahydrofolate dehydrogenase (NADP+) / methenyltetrahydrofolate cyclohydrolase: I6J00_12315.
3. 5,10-Methenyltetrahydrofolate <=> 10-Formyltetrahydrofolate. 5,10-Methenyltetrahydrofolate + H2O <=> 10-Formyltetrahydrofolate + H+ (R01655, EC 3.5.4.9). Catalysed by methylenetetrahydrofolate dehydrogenase (NADP+) / methenyltetrahydrofolate cyclohydrolase: I6J00_12315.
4. 10-Formyltetrahydrofolate => Tetrahydrofolate. Reaction R00943. No gene is listed for this step.

Further reactions
- 1,4-Dihydroxy-2-naphthoyl-CoA => 1,4-Dihydroxy-2-naphthoate. 1,4-Dihydroxy-2-naphthoyl-CoA + H2O <=> 1,4-Dihydroxy-2-naphthoate + CoA (R07262, EC 3.1.2.28). Catalysed by 1,4-dihydroxy-2-naphthoyl-CoA hydrolase: I6J00_14855.
- Demethylmenaquinol => Menaquinol. Demethylmenaquinol + S-Adenosyl-L-methionine <=> Menaquinol + S-Adenosyl-L-homocysteine (R09736, EC 2.1.1.163). Catalysed by demethylmenaquinone methyltransferase / 2-methoxy-6-polyprenyl-1,4-benzoquinol methylase: ubiE (I6J00_07575).
- 4-Hydroxybenzoate + all-trans-Polyprenyl diphosphate => 4-Hydroxy-3-polyprenylbenzoate. all-trans-Polyprenyl diphosphate + 4-Hydroxybenzoate <=> 4-Hydroxy-3-polyprenylbenzoate + Diphosphate (R05000, EC 2.5.1.39). Catalysed by 4-hydroxybenzoate polyprenyltransferase: I6J00_00490.
- 4-Hydroxy-3-polyprenylbenzoate => 2-Polyprenylphenol. 2-Polyprenylphenol + CO2 <=> 4-Hydroxy-3-polyprenylbenzoate (R04985, EC 4.1.1.98). Catalysed by 4-hydroxy-3-polyprenylbenzoate decarboxylase: I6J00_12610; flavin prenyltransferase: I6J00_07770.
- 2-Methoxy-6-all-trans-polyprenyl-1,4-benzoquinol => 5-Methoxy-2-methyl-3-(all-trans-polyprenyl)benzene-1,4-diol. S-Adenosyl-L-methionine + 2-Methoxy-6-all-trans-polyprenyl-1,4-benzoquinol <=> S-Adenosyl-L-homocysteine + 5-Methoxy-2-methyl-3-(all-trans-polyprenyl)benzene-1,4-diol (R09737, EC 2.1.1.201). Catalysed by demethylmenaquinone methyltransferase / 2-methoxy-6-polyprenyl-1,4-benzoquinol methylase: ubiE.
- Coproporphyrin III => Fe-coproporphyrin III. Fe-coproporphyrin III + 2 H+ <=> Coproporphyrin III + Fe2+ (R11329, EC 4.99.1.9). Catalysed by protoporphyrin/coproporphyrin ferrochelatase: hemH.
- D-Fructose 6-phosphate => D-Mannose 6-phosphate. D-Mannose 6-phosphate <=> D-Fructose 6-phosphate (R00772, EC 5.3.1.8). Catalysed by mannose-6-phosphate isomerase: I6J00_13230.
- 2-Oxo-3-hydroxy-4-phosphobutanoate <=> O-Phospho-4-hydroxy-L-threonine. O-Phospho-4-hydroxy-L-threonine + 2-Oxoglutarate <=> 2-Oxo-3-hydroxy-4-phosphobutanoate + L-Glutamate (R05085, EC 2.6.1.52). Catalysed by phosphoserine aminotransferase: serC (I6J00_00380).
- 3-Amino-2-oxopropyl phosphate => Pyridoxine phosphate. 3-Amino-2-oxopropyl phosphate + 1-Deoxy-D-xylulose 5-phosphate <=> Pyridoxine phosphate + Orthophosphate + 2 H2O (R05838, EC 2.6.99.2). Catalysed by pyridoxine 5-phosphate synthase: I6J00_14875.
- Pyridoxine phosphate => Pyridoxal phosphate. Pyridoxine phosphate + Oxygen <=> Hydrogen peroxide + Pyridoxal phosphate (R00278, EC 1.4.3.5). Catalysed by pyridoxamine 5'-phosphate oxidase: pdxH (I6J00_03330).
- Thiamin monophosphate => Thiamine. Thiamin monophosphate + H2O <=> Thiamine + Orthophosphate (R02135, EC 3.1.3.1). Catalysed by alkaline phosphatase: I6J00_04365, I6J00_20380.
- 3-Aminopropanal => beta-Alanine. 3-Aminopropanal + NAD+ + H2O <=> beta-Alanine + NADH + H+ (R00904, EC 1.2.1.3). Catalysed by aldehyde dehydrogenase (NAD+): I6J00_08250, I6J00_21795.
- 8-Amino-7-(carboxyamino)nonanoate => Dethiobiotin. 8-Amino-7-(carboxyamino)nonanoate + ATP <=> Dethiobiotin + ADP + Orthophosphate (R12934, EC 6.3.3.3). Catalysed by dethiobiotin synthetase: bioD.
- gamma-L-Glutamyl-L-cysteine => Glutathione. ATP + gamma-L-Glutamyl-L-cysteine + Glycine <=> ADP + Orthophosphate + Glutathione (R00497, EC 6.3.2.3). Catalysed by glutathione synthase: I6J00_25540.
- Chorismate => 4-Amino-4-deoxychorismate. Chorismate + L-Glutamine <=> 4-Amino-4-deoxychorismate + L-Glutamate (R01716, EC 2.6.1.85). Catalysed by para-aminobenzoate synthetase component I: I6J00_03560.
- Phylloquinone => Phylloquinol. Phylloquinone + NADH + H+ <=> Phylloquinol + NAD+ (R03816, EC 1.6.5.2). Catalysed by NAD(P)H dehydrogenase (quinone): I6J00_22630; NAD(P)H dehydrogenase (quinone): I6J00_24065.
- Heme => Heme O. Heme + H2O + trans,trans-Farnesyl diphosphate <=> Heme O + Diphosphate (R07411, EC 2.5.1.141). Catalysed by heme o synthase: cyoE (I6J00_20630).
- Heme O => Heme A. Heme O + H2O + 2 Acceptor <=> Heme A + 2 Reduced acceptor (R07412, EC 1.17.99.9). Catalysed by heme a synthase: I6J00_20625.
- GTP => 7,8-Dihydroneopterin 3'-triphosphate. GTP + H2O <=> 7,8-Dihydroneopterin 3'-triphosphate + Formate (R00424, EC 3.5.4.16). Catalysed by GTP cyclohydrolase IA: folE.
- 7,8-Dihydroneopterin 3'-triphosphate => 6-Pyruvoyltetrahydropterin. 7,8-Dihydroneopterin 3'-triphosphate <=> 6-Pyruvoyltetrahydropterin + Triphosphate (R04286, EC 4.2.3.12). Catalysed by 6-pyruvoyltetrahydropterin/6-carboxytetrahydropterin synthase: I6J00_16785.
- 4-Methyl-5-(2-phosphooxyethyl)thiazole + 4-Amino-5-hydroxymethyl-2-methylpyrimidine diphosphate => Thiamin monophosphate. 4-Amino-5-hydroxymethyl-2-methylpyrimidine diphosphate + 4-Methyl-5-(2-phosphooxyethyl)thiazole <=> Diphosphate + Thiamin monophosphate (R03223, EC 2.5.1.3). Catalysed by thiamine-phosphate pyrophosphorylase: I6J00_06545, thiE.
- Menaquinone => Menaquinol. Menaquinone + H+ + NADH <=> Menaquinol + NAD+ (R02964, EC 1.6.5.2). Catalysed by NAD(P)H dehydrogenase (quinone): I6J00_22630; NAD(P)H dehydrogenase (quinone): I6J00_24065.
- NAD+ => NADP+. ATP + NAD+ <=> ADP + NADP+ (R00104, EC 2.7.1.23). Catalysed by NAD+ kinase: I6J00_25330.
- Dihydrofolate <=> Folate. Dihydrofolate + NAD+ <=> Folate + NADH + H+ (R02235, EC 1.5.1.3). Catalysed by dihydrofolate reductase: I6J00_06315, I6J00_22395.
- Folate => Tetrahydrofolate. Tetrahydrofolate + 2 NAD+ <=> Folate + 2 NADH + 2 H+ (R00937, EC 1.5.1.3). Catalysed by dihydrofolate reductase: I6J00_06315, I6J00_22395.
- Tetrahydrofolate <=> THF-L-glutamate. ATP + Tetrahydrofolate + L-Glutamate <=> ADP + Orthophosphate + THF-L-glutamate (R00942, EC 6.3.2.17). Catalysed by dihydrofolate synthase / folylpolyglutamate synthase: I6J00_13505.
- Folate => Tetrahydrofolate. Tetrahydrofolate + 2 NADP+ <=> Folate + 2 NADPH + 2 H+ (R00940, EC 1.5.1.3). Catalysed by dihydrofolate reductase: I6J00_06315, I6J00_22395.
- Dihydrofolate <=> Folate. Dihydrofolate + NADP+ <=> Folate + NADPH + H+ (R02236, EC 1.5.1.3). Catalysed by dihydrofolate reductase: I6J00_06315, I6J00_22395.
- Thiamine => 5-(2-Hydroxyethyl)-4-methylthiazole + 4-Amino-5-hydroxymethyl-2-methylpyrimidine. Thiamine + H2O <=> 4-Amino-5-hydroxymethyl-2-methylpyrimidine + 5-(2-Hydroxyethyl)-4-methylthiazole + H+ (R02133, EC 3.5.99.2). Catalysed by thiaminase (transcriptional activator TenA): tenA (I6J00_08635).
- 4-Amino-5-hydroxymethyl-2-methylpyrimidine => 4-Amino-2-methyl-5-(phosphooxymethyl)pyrimidine. ATP + 4-Amino-5-hydroxymethyl-2-methylpyrimidine <=> ADP + 4-Amino-2-methyl-5-(phosphooxymethyl)pyrimidine (R03471, EC 2.7.1.49). Catalysed by hydroxymethylpyrimidine/phosphomethylpyrimidine kinase: thiD.
- 5-(2-Hydroxyethyl)-4-methylthiazole => 4-Methyl-5-(2-phosphooxyethyl)thiazole. ATP + 5-(2-Hydroxyethyl)-4-methylthiazole <=> ADP + 4-Methyl-5-(2-phosphooxyethyl)thiazole (R04448, EC 2.7.1.50). Catalysed by hydroxyethylthiazole kinase: thiM (I6J00_08620).
- Enzyme N6-(dihydrolipoyl)lysine <=> Enzyme N6-(lipoyl)lysine. Enzyme N6-(dihydrolipoyl)lysine + NAD+ <=> Enzyme N6-(lipoyl)lysine + NADH + H+ (R07618, EC 1.8.1.4). Catalysed by dihydrolipoyl dehydrogenase: lpdA (I6J00_10910), lpdA (I6J00_20885), lpdA (I6J00_20900).
- L-Methionine => S-Adenosyl-L-methionine. Orthophosphate + Diphosphate + S-Adenosyl-L-methionine <=> ATP + L-Methionine + H2O (R00177, EC 2.5.1.6). Catalysed by S-adenosylmethionine synthetase: I6J00_15805.
- Nicotinate => Nicotinate D-ribonucleotide. Nicotinate D-ribonucleotide + Diphosphate + ADP + Orthophosphate <=> Nicotinate + 5-Phospho-alpha-D-ribose 1-diphosphate + ATP + H2O + H+ (R01724, EC 6.3.4.21). Catalysed by nicotinate phosphoribosyltransferase: pncB (I6J00_24160).
- 3-(4-Hydroxyphenyl)pyruvate => Homogentisate. 3-(4-Hydroxyphenyl)pyruvate + Oxygen <=> Homogentisate + CO2 (R02521, EC 1.13.11.27). Catalysed by 4-hydroxyphenylpyruvate dioxygenase: hppD (I6J00_25520).
- L-Cysteine => [Enzyme]-S-sulfanylcysteine. [Enzyme]-cysteine + L-Cysteine <=> [Enzyme]-S-sulfanylcysteine + L-Alanine (R07460, EC 2.8.1.7). Catalysed by cysteine desulfurase: I6J00_06300, I6J00_08145, I6J00_22465.
- Octanoic acid => [Lipoyl-carrier protein E2]-N6-octanoyl-L-lysine. ATP + Octanoic acid + Lipoyl-carrier protein E2 <=> [Lipoyl-carrier protein E2]-N6-octanoyl-L-lysine + AMP + Diphosphate (R12429, EC 6.3.1.20). Catalysed by lipoate---protein ligase: I6J00_25545.
- 7,8-Dihydrobiopterin => Tetrahydrobiopterin. Tetrahydrobiopterin + NADP+ <=> 7,8-Dihydrobiopterin + NADPH + H+ (R11765, EC 1.5.1.3). Catalysed by dihydrofolate reductase: I6J00_06315, I6J00_22395.
- THF-polyglutamate <=> THF-polyglutamate. ATP + THF-polyglutamate(n) + L-Glutamate <=> ADP + Orthophosphate + THF-polyglutamate(n+1) (R04241, EC 6.3.2.17). Catalysed by dihydrofolate synthase / folylpolyglutamate synthase: I6J00_13505.

Modules complete in this genome
- Riboflavin biosynthesis, plants and bacteria, GTP => riboflavin/FMN/FAD (M00125)
- Tetrahydrofolate biosynthesis, GTP => THF (M00126)
- Adenine ribonucleotide biosynthesis, IMP => ADP,ATP (M00049)
- Pyrimidine ribonucleotide biosynthesis, UMP => UDP/UTP,CDP/CTP (M00052)
- NAD biosynthesis, aspartate => quinolinate => NAD (M00115)
- Coenzyme A biosynthesis, pantothenate => CoA (M00120)
- Heme biosynthesis, plants and bacteria, glutamate => heme (M00121)
- Biotin biosynthesis, pimeloyl-ACP/CoA => biotin (M00123)
- Lipoic acid biosynthesis, plants and bacteria, octanoyl-ACP => dihydrolipoyl-E2/H (M00881)
- Menaquinone biosynthesis, futalosine pathway (M00930)
